KBase model GCF_000012405.1: D-Glutamine and D-glutamate metabolism
Organism: Thermobifida fusca YX
3 reactions and 3 genes.
The model file names no subsystems; reactions are grouped by the subsystem or pathway that their identifiers have in BiGG, VMH, KEGG or MetaCyc, so a group may be only a fragment of its pathway.

reaction | equation | compartment | EC | gene rule | PMID
rxn02286_c0: UDP-N-acetylmuramate:L-alanine ligase (ADP-forming) | ATP + L-Alanine + UDP-MurNAc -> ADP + Phosphate + H+ + UDP-N-acetylmuramoyl-L-alanine | cytosol | 6.3.2.8 | murC [TFU_RS05550] | -
rxn02008_c0: UDP-N-acetylmuramoyl-L-alanine:D-glutamate ligase(ADP-forming) | ATP + D-Glutamate + UDP-N-acetylmuramoyl-L-alanine -> ADP + Phosphate + H+ + UDP-N-acetylmuramoyl-L-alanyl-D-glutamate | cytosol | 6.3.2.9 | murD [TFU_RS05535] | -
rxn00193_c0: glutamate racemase | L-Glutamate <-> D-Glutamate | cytosol | 5.1.1.3 | TFU_RS10680 | -

Genes: murC, murD, TFU_RS10680